bin25.fa_assembly.RAST.mdl (vicru93/Community-scale-metabolic-modelling-in-AD): Glyoxylate and dicarboxylate metabolism
Organism: an organism or community that the file does not name
8 reactions and 34 genes.
The model file names no subsystems; reactions are grouped by the subsystem or pathway that their identifiers have in BiGG, VMH, KEGG or MetaCyc, so a group may be only a fragment of its pathway.

1. (3R)-3-Hydroxybutanoyl-CoA hydro-lyase, EC 4.2.1.55
   (R)-3-Hydroxybutanoyl-CoA <=> H2O + Crotonyl-CoA  (cytosol)
   Genes: bin25.fa_assembly.RAST.CDS.111_mRNA and bin25.fa_assembly.RAST.CDS.2503 and bin25.fa_assembly.RAST.CDS.1577_mRNA and bin25.fa_assembly.RAST.CDS.717_mRNA and bin25.fa_assembly.RAST.CDS.1034 and bin25.fa_assembly.RAST.CDS.1577 and bin25.fa_assembly.RAST.CDS.717 and bin25.fa_assembly.RAST.CDS.2139 and bin25.fa_assembly.RAST.CDS.2503_mRNA and bin25.fa_assembly.RAST.CDS.2139_mRNA and bin25.fa_assembly.RAST.CDS.1034_mRNA and bin25.fa_assembly.RAST.CDS.111
   KEGG R03027; MetaNetX MNXR107898

2. (R)-Glycerate:NAD+ oxidoreductase, EC 1.1.1.60
   NAD + Glycerate <=> NADH + H+ + Tartronate semialdehyde  (cytosol)
   Genes: bin25.fa_assembly.RAST.CDS.1297 and bin25.fa_assembly.RAST.CDS.1297_mRNA
   Rhea 18848; KEGG R01745; MetaNetX MNXR141901, MNXR100682

3. (R)-Glycerate:NADP+ oxidoreductase, EC 1.1.1.60
   NADP + Glycerate <=> NADPH + H+ + Tartronate semialdehyde  (cytosol)
   Genes: bin25.fa_assembly.RAST.CDS.1297 and bin25.fa_assembly.RAST.CDS.1297_mRNA
   Rhea 18844; KEGG R01747; MetaNetX MNXR141902, MNXR107151

4. (R,R)-tartrate hydro-lyase (oxaloacetate-forming), EC 4.2.1.32
   Tartrate => H2O + Oxaloacetate  (cytosol)
   Genes: bin25.fa_assembly.RAST.CDS.2578 and bin25.fa_assembly.RAST.CDS.2577
   Rhea 15416; KEGG R00339; MetaNetX MNXR104718

5. hydrogen-peroxide:hydrogen-peroxide oxidoreductase, EC 1.11.1.21, 1.11.1.6
   2 H2O + O2 => 2 H2O2  (cytosol)
   Genes: (bin25.fa_assembly.RAST.CDS.91 and bin25.fa_assembly.RAST.CDS.91_mRNA) or (bin25.fa_assembly.RAST.CDS.1637_mRNA and bin25.fa_assembly.RAST.CDS.1637)
   Rhea 20310, 20312; KEGG R00009; MetaNetX MNXR96455

6. Glycolate:oxygen 2-oxidoreductase, EC 1.1.3.15
   O2 + Glycolate => H2O2 + Glyoxalate  (cytosol)
   Genes: bin25.fa_assembly.RAST.CDS.1155 and bin25.fa_assembly.RAST.CDS.218
   Rhea 25314, 25312; KEGG R00475; MetaNetX MNXR100338

7. aldehyde dehydrogenase (glyoxylate, NAD)
   H2O + NAD + Glyoxalate <=> NADH + 2 H+ + Oxalate  (cytosol)
   Genes: bin25.fa_assembly.RAST.CDS.485 and bin25.fa_assembly.RAST.CDS.485_mRNA
   MetaNetX MNXR100304

8. Formate:NAD+ oxidoreductase, EC 1.2.1.2, 1.17.1.9
   NAD + Formate => NADH + CO2  (cytosol)
   Genes: bin25.fa_assembly.RAST.CDS.2333 and bin25.fa_assembly.RAST.CDS.2334 and bin25.fa_assembly.RAST.CDS.2337 and bin25.fa_assembly.RAST.CDS.2336_mRNA and bin25.fa_assembly.RAST.CDS.580 and bin25.fa_assembly.RAST.CDS.2338 and bin25.fa_assembly.RAST.CDS.581 and bin25.fa_assembly.RAST.CDS.2337_mRNA and bin25.fa_assembly.RAST.CDS.2339 and bin25.fa_assembly.RAST.CDS.2336
   Rhea 15988; KEGG R00519; MetaNetX MNXR99475

Genes: bin25.fa_assembly.RAST.CDS.111_mRNA, bin25.fa_assembly.RAST.CDS.2503, bin25.fa_assembly.RAST.CDS.1577_mRNA, bin25.fa_assembly.RAST.CDS.717_mRNA, bin25.fa_assembly.RAST.CDS.1034, bin25.fa_assembly.RAST.CDS.1577, bin25.fa_assembly.RAST.CDS.717, bin25.fa_assembly.RAST.CDS.2139, bin25.fa_assembly.RAST.CDS.2503_mRNA, bin25.fa_assembly.RAST.CDS.2139_mRNA, bin25.fa_assembly.RAST.CDS.1034_mRNA, bin25.fa_assembly.RAST.CDS.111, bin25.fa_assembly.RAST.CDS.1297, bin25.fa_assembly.RAST.CDS.1297_mRNA, bin25.fa_assembly.RAST.CDS.2578, bin25.fa_assembly.RAST.CDS.2577, bin25.fa_assembly.RAST.CDS.485, bin25.fa_assembly.RAST.CDS.485_mRNA, bin25.fa_assembly.RAST.CDS.91, bin25.fa_assembly.RAST.CDS.91_mRNA, bin25.fa_assembly.RAST.CDS.1637_mRNA, bin25.fa_assembly.RAST.CDS.1637, bin25.fa_assembly.RAST.CDS.1155, bin25.fa_assembly.RAST.CDS.218, bin25.fa_assembly.RAST.CDS.2333, bin25.fa_assembly.RAST.CDS.2334, bin25.fa_assembly.RAST.CDS.2337, bin25.fa_assembly.RAST.CDS.2336_mRNA, bin25.fa_assembly.RAST.CDS.580, bin25.fa_assembly.RAST.CDS.2338, bin25.fa_assembly.RAST.CDS.581, bin25.fa_assembly.RAST.CDS.2337_mRNA, bin25.fa_assembly.RAST.CDS.2339, bin25.fa_assembly.RAST.CDS.2336